ATLASmodel_new (apachecolab/GEM-Generation-Pipeline): Reactions with no subsystem (part 127 of 453)
Organism: an organism or community that the file does not name
133845 reactions.

28554. R32773
   Testosterone + 9alpha-Fluoro-6alpha-methylprednisolone 21-acetate <=> Testosterone acetate + 9alpha-Fluoro-11beta,17alpha,21-trihydroxy-6alpha-methylpregna-1,4-diene-3,20-dione

28555. R32941
   Benzyl alcohol + 9alpha-Fluoro-6alpha-methylprednisolone 21-acetate <=> 9alpha-Fluoro-11beta,17alpha,21-trihydroxy-6alpha-methylpregna-1,4-diene-3,20-dione + Benzyl acetate

28556. R33104
   Dihydrolipoamide + 9alpha-Fluoro-6alpha-methylprednisolone 21-acetate <=> S-Acetyldihydrolipoamide + 9alpha-Fluoro-11beta,17alpha,21-trihydroxy-6alpha-methylpregna-1,4-diene-3,20-dione

28557. R31387
   ADP-ribose + S-Acetyldihydrolipoamide <=> Dihydrolipoamide + O-Acetyl-ADP-ribose

28558. R31341
   ADP-ribose + 9alpha-Fluoro-11beta,17alpha,21-trihydroxypregna-1,4-diene-3,20-dione 21-acetate <=> 9-Fluoroprednisolone + O-Acetyl-ADP-ribose

28559. R30614
   L-Homoserine + 9alpha-Fluoro-11beta,17alpha,21-trihydroxypregna-1,4-diene-3,20-dione 21-acetate <=> O-Acetyl-L-homoserine + 9-Fluoroprednisolone

28560. R30830
   N-Acetylneuraminate + 9alpha-Fluoro-11beta,17alpha,21-trihydroxypregna-1,4-diene-3,20-dione 21-acetate <=> N-Acetyl-7-O-acetylneuraminate + 9-Fluoroprednisolone

28561. R30831
   N-Acetylneuraminate + 9alpha-Fluoro-11beta,17alpha,21-trihydroxypregna-1,4-diene-3,20-dione 21-acetate <=> N-Acetyl-4-O-acetylneuraminate + 9-Fluoroprednisolone

28562. R30832
   N-Acetylneuraminate + 9alpha-Fluoro-11beta,17alpha,21-trihydroxypregna-1,4-diene-3,20-dione 21-acetate <=> N-Acetyl-9-O-acetylneuraminate + 9-Fluoroprednisolone

28563. R31508
   L-Carnitine + 9alpha-Fluoro-11beta,17alpha,21-trihydroxypregna-1,4-diene-3,20-dione 21-acetate <=> O-Acetylcarnitine + 9-Fluoroprednisolone

28564. R32002
   (-)-Menthol + 9alpha-Fluoro-11beta,17alpha,21-trihydroxypregna-1,4-diene-3,20-dione 21-acetate <=> (-)-Menthyl acetate + 9-Fluoroprednisolone

28565. R32261
   Ethanol + 9alpha-Fluoro-11beta,17alpha,21-trihydroxypregna-1,4-diene-3,20-dione 21-acetate <=> Ethyl acetate + 9-Fluoroprednisolone

28566. R32774
   Testosterone + 9alpha-Fluoro-11beta,17alpha,21-trihydroxypregna-1,4-diene-3,20-dione 21-acetate <=> Testosterone acetate + 9-Fluoroprednisolone

28567. R32942
   Benzyl alcohol + 9alpha-Fluoro-11beta,17alpha,21-trihydroxypregna-1,4-diene-3,20-dione 21-acetate <=> 9-Fluoroprednisolone + Benzyl acetate

28568. R33105
   Dihydrolipoamide + 9alpha-Fluoro-11beta,17alpha,21-trihydroxypregna-1,4-diene-3,20-dione 21-acetate <=> S-Acetyldihydrolipoamide + 9-Fluoroprednisolone

28569. R31581
   L-Carnitine + S-Acetyldihydrolipoamide <=> Dihydrolipoamide + O-Acetylcarnitine

28570. R29784
   Phenol + O-Acetylcarnitine <=> L-Carnitine + Phenyl acetate

28571. R29533
   Methanol + O-Acylcarnitine <=> L-Carnitine + Fatty acid methyl ester

28572. R29477
   Methanol + Coniferyl ester <=> Coniferyl alcohol + Fatty acid methyl ester

28573. R29490
   Methanol + 1-Radyl-2-acyl-sn-glycero-3-phosphocholine <=> Fatty acid methyl ester + 1-Organyl-2-lyso-sn-glycero-3-phosphocholine

28574. R29492
   Methanol + Phosphatidylcholine <=> Fatty acid methyl ester + 1-Acyl-sn-glycero-3-phosphocholine

28575. R29493
   Methanol + Phosphatidylcholine <=> Fatty acid methyl ester + 2-Acyl-sn-glycero-3-phosphocholine

28576. R29498
   Methanol + CDP-diacylglycerol <=> CDP-acylglycerol + Fatty acid methyl ester

28577. R29532
   Methanol + CDP-acylglycerol <=> CDP-glycerol + Fatty acid methyl ester

28578. R29500
   Methanol + Phosphatidylethanolamine <=> Fatty acid methyl ester + 1-Acyl-sn-glycero-3-phosphoethanolamine

28579. R29501
   Methanol + Phosphatidylethanolamine <=> Fatty acid methyl ester + 2-Acyl-sn-glycero-3-phosphoethanolamine

28580. R29502
   Methanol + Phosphatidate <=> 1-Acyl-sn-glycerol 3-phosphate + Fatty acid methyl ester

28581. R29503
   Methanol + Phosphatidate <=> Fatty acid methyl ester + 2-Acyl-sn-glycerol 3-phosphate

28582. R29504
   Methanol + Triacylglycerol <=> Fatty acid methyl ester + 1,3-Diacylglycerol

28583. R29509
   Methanol + Phospholipid <=> Fatty acid methyl ester + Lysophospholipid

28584. R29514
   Methanol + 1-Phosphatidyl-D-myo-inositol <=> Fatty acid methyl ester + 1-Acylglycerophosphoinositol

28585. R29525
   Methanol + Acyldolichol <=> Dolichol + Fatty acid methyl ester

28586. R29528
   Methanol + Retinyl ester <=> Retinol + Fatty acid methyl ester

28587. R29529
   Methanol + O-Acyltropine <=> Tropine + Fatty acid methyl ester

28588. R29531
   Methanol + Acyl phosphate <=> Orthophosphate + Fatty acid methyl ester

28589. R29534
   Methanol + Ester <=> Alcohol + Fatty acid methyl ester

28590. R29536
   Methanol + Cholesterol ester <=> Cholesterol + Fatty acid methyl ester

28591. R28888
   sn-Glycerol 3-phosphate + Cholesterol ester <=> Cholesterol + 1-Acyl-sn-glycerol 3-phosphate

28592. R28961
   sn-Glycerol 3-phosphate + Cholesteryl palmitate <=> Cholesterol + 1-Palmitoylglycerol 3-phosphate

28593. R29007
   Glycerone phosphate + Cholesterol ester <=> Cholesterol + Acylglycerone phosphate

28594. R29918
   Phosphatidylcholine + Cholesterol <=> Cholesterol ester + 1-Acyl-sn-glycero-3-phosphocholine

28595. R29919
   Phosphatidylcholine + Cholesterol <=> Cholesterol ester + 2-Acyl-sn-glycero-3-phosphocholine

28596. R30020
   Diacylglycerol + Cholesterol <=> 1-Acylglycerol + Cholesterol ester

28597. R29949
   Phosphatidylcholine + 1-Acylglycerol <=> 1-Acyl-sn-glycero-3-phosphocholine + 1,3-Diacylglycerol

28598. R28934
   sn-Glycerol 3-phosphate + 1-Acyl-sn-glycero-3-phosphocholine <=> sn-Glycero-3-phosphocholine + 2-Acyl-sn-glycerol 3-phosphate

28599. R28912
   sn-Glycerol 3-phosphate + 5'-Acylphosphoadenosine <=> AMP + 2-Acyl-sn-glycerol 3-phosphate

28600. R28923
   sn-Glycerol 3-phosphate + Oleoylphosphatidylcholine <=> 1-Oleoylglycerophosphocholine + 2-Acyl-sn-glycerol 3-phosphate

28601. R28922
   sn-Glycerol 3-phosphate + Oleoylphosphatidylcholine <=> 1-Acyl-sn-glycerol 3-phosphate + 1-Oleoylglycerophosphocholine

28602. R29018
   Glycerone phosphate + 1-Oleoylglycerophosphocholine <=> sn-Glycero-3-phosphocholine + Oleoylglycerone phosphate

28603. R21566
   NADH|DPNH|Reducednicotinamide adenine dinucleotide| + Oxygen + H+ + Stearoylglycerone phosphate <=> 2 H2O + NAD+|NAD|Nicotinamideadenine dinucleotide|DPN|Diphosphopyridinenucleotide|Nadide| + Oleoylglycerone phosphate

28604. R28974
   Glycerone phosphate + Glycidyl oleate <=> Oleoylglycerone phosphate + Glycidol

28605. R28994
   Glycerone phosphate + 1-Acyl-2-oleoyl-sn-glycero-3-phosphocholine <=> Oleoylglycerone phosphate + 1-Acyl-sn-glycero-3-phosphocholine

28606. R29029
   Glycerone phosphate + Oleoylphosphatidylcholine <=> Oleoylglycerone phosphate + 2-Acyl-sn-glycero-3-phosphocholine

28607. R29054
   Glycerone phosphate + 1-O-Hexadecyl-2-(9Z-octadecenoyl)-sn-glycerol <=> Oleoylglycerone phosphate + 1-O-Hexadecyl-sn-glycerol

28608. R18336
   2 NADPH + Oxygen + H+ + 1-O-Hexadecyl-2-(9Z-octadecenoyl)-sn-glycerol <=> H2O + 2 NADP+|NADP|Nicotinamideadenine dinucleotide phosphate|beta-Nicotinamideadenine dinucleotide phosphate|TPN|Triphosphopyridinenucleotide| + (9Z)-Octadecenoic acid + 1-O-Hexadecyl-sn-glycerol

28609. R28299
   CoA|CoenzymeA|CoA-SH| + 1-O-Hexadecyl-2-(9Z-octadecenoyl)-sn-glycerol <=> Oleoyl-CoA + 1-O-Hexadecyl-sn-glycerol

28610. R29714
   Methanol + 1-O-Hexadecyl-2-(9Z-octadecenoyl)-sn-glycerol <=> Oleic acid methyl ester + 1-O-Hexadecyl-sn-glycerol

28611. R30405
   Cholesterol + 1-O-Hexadecyl-2-(9Z-octadecenoyl)-sn-glycerol <=> 1-O-Hexadecyl-sn-glycerol + Cholesteryl oleate

28612. R33676
   sn-Glycero-3-phosphocholine + 1-O-Hexadecyl-2-(9Z-octadecenoyl)-sn-glycerol <=> 1-Oleoylglycerophosphocholine + 1-O-Hexadecyl-sn-glycerol

28613. R35447
   Oleoyl-[acyl-carrier protein] + 1-O-Hexadecyl-sn-glycerol <=> Thiol + 1-O-Hexadecyl-2-(9Z-octadecenoyl)-sn-glycerol

28614. R35695
   1-Acyl-2-oleoyl-sn-glycero-3-phosphocholine + 1-O-Hexadecyl-sn-glycerol <=> 1-Acyl-sn-glycero-3-phosphocholine + 1-O-Hexadecyl-2-(9Z-octadecenoyl)-sn-glycerol

28615. R36518
   1-Decanol + 1-O-Hexadecyl-2-(9Z-octadecenoyl)-sn-glycerol <=> 1-O-Hexadecyl-sn-glycerol + Decyl oleate

28616. R39046
   Oleoylphosphatidylcholine + 1-O-Hexadecyl-sn-glycerol <=> 2-Acyl-sn-glycero-3-phosphocholine + 1-O-Hexadecyl-2-(9Z-octadecenoyl)-sn-glycerol

28617. R39388
   1-Palmitoylglycerol 3-phosphate + 1-O-Hexadecyl-2-(9Z-octadecenoyl)-sn-glycerol <=> 1-O-Hexadecyl-sn-glycerol + 1-Hexadecanoyl-2-(9Z-octadecenoyl)-sn-glycero-3-phosphate

28618. R39413
   1-Palmitoylglycerophosphocholine + 1-O-Hexadecyl-2-(9Z-octadecenoyl)-sn-glycerol <=> 1-O-Hexadecyl-sn-glycerol + 1-Hexadecanoyl-2-(9Z-octadecenoyl)-sn-glycero-3-phosphocholine

28619. R63284
   Orthophosphate + 1-O-Hexadecyl-sn-glycerol <=> sn-Glycerol 3-phosphate + 1-Hexadecanol

28620. R10588
   Hydrogen peroxide|H2O2|Oxydol| + 1-Hexadecanol <=> 2 H2O + Hexadecanal

28621. R21520
   NADH|DPNH|Reducednicotinamide adenine dinucleotide| + Oxygen + H+ + Hexadecanal <=> 2 H2O + NAD+|NAD|Nicotinamideadenine dinucleotide|DPN|Diphosphopyridinenucleotide|Nadide| + Hexadecenal

28622. R16755
   NADH|DPNH|Reducednicotinamide adenine dinucleotide| + Oxygen + H+ + Octane <=> H2O + NAD+|NAD|Nicotinamideadenine dinucleotide|DPN|Diphosphopyridinenucleotide|Nadide| + 1-Octanol

28623. R16768
   NADH|DPNH|Reducednicotinamide adenine dinucleotide| + Oxygen + H+ + Acacetin <=> H2O + NAD+|NAD|Nicotinamideadenine dinucleotide|DPN|Diphosphopyridinenucleotide|Nadide| + Kaempferide

28624. R16769
   NADH|DPNH|Reducednicotinamide adenine dinucleotide| + Oxygen + H+ + Acacetin <=> H2O + NAD+|NAD|Nicotinamideadenine dinucleotide|DPN|Diphosphopyridinenucleotide|Nadide| + Diosmetin

28625. R16772
   NADH|DPNH|Reducednicotinamide adenine dinucleotide| + Oxygen + H+ + Alizarin <=> H2O + NAD+|NAD|Nicotinamideadenine dinucleotide|DPN|Diphosphopyridinenucleotide|Nadide| + Anthragallol

28626. R16783
   NADH|DPNH|Reducednicotinamide adenine dinucleotide| + Oxygen + H+ + 1-Haloalkane <=> H2O + NAD+|NAD|Nicotinamideadenine dinucleotide|DPN|Diphosphopyridinenucleotide|Nadide| + Haloalcohol

28627. R14488
   NADPH + Oxygen + H+ + 1-Haloalkane <=> H2O + NADP+|NADP|Nicotinamideadenine dinucleotide phosphate|beta-Nicotinamideadenine dinucleotide phosphate|TPN|Triphosphopyridinenucleotide| + Haloalcohol

28628. R12895
   NADPH + Oxygen + H+ + (+)-Catechin <=> H2O + NADP+|NADP|Nicotinamideadenine dinucleotide phosphate|beta-Nicotinamideadenine dinucleotide phosphate|TPN|Triphosphopyridinenucleotide| + (+)-Gallocatechin

28629. R12897
   NADPH + Oxygen + H+ + Genistein <=> H2O + NADP+|NADP|Nicotinamideadenine dinucleotide phosphate|beta-Nicotinamideadenine dinucleotide phosphate|TPN|Triphosphopyridinenucleotide| + Orobol

28630. R12899
   NADPH + Oxygen + H+ + O-Carbamoyl-deacetylcephalosporin C <=> H2O + NADP+|NADP|Nicotinamideadenine dinucleotide phosphate|beta-Nicotinamideadenine dinucleotide phosphate|TPN|Triphosphopyridinenucleotide| + 7a-Hydroxy-O-carbamoyl-deacetylcephalosporin C

28631. R26387
   5,6,7,8-Tetrahydromethanopterin|H4MPT|Tetrahydromethanopterin| + Cephamycin C <=> 5-Methyl-5,6,7,8-tetrahydromethanopterin|5-Methyltetrahydromethanopterin|5-Methyl-H4MPT| + 7a-Hydroxy-O-carbamoyl-deacetylcephalosporin C

28632. R26272
   5,6,7,8-Tetrahydromethanopterin|H4MPT|Tetrahydromethanopterin| + Peptide diphthine <=> 5-Methyl-5,6,7,8-tetrahydromethanopterin|5-Methyltetrahydromethanopterin|5-Methyl-H4MPT| + Peptide 2-[3-carboxy-3-(dimethylammonio)propyl]-L-histidine

28633. R26592
   L-Homocysteine + Peptide 2-[3-carboxy-3-(dimethylammonio)propyl]-L-histidine <=> L-Methionine + Peptide 2-[3-carboxy-3-(methylammonio)propyl]-L-histidine

28634. R25750
   S-Adenosyl-L-methionine|S-Adenosylmethionine|AdoMet|SAM| + Peptide 2-(3-carboxy-3-aminopropyl)-L-histidine <=> S-Adenosyl-L-homocysteine|S-Adenosylhomocysteine| + Peptide 2-[3-carboxy-3-(methylammonio)propyl]-L-histidine

28635. R25042
   S-Adenosyl-L-homocysteine|S-Adenosylhomocysteine| + 4-Hydroxy-3-methoxy-benzaldehyde <=> S-Adenosyl-L-methionine|S-Adenosylmethionine|AdoMet|SAM| + 3,4-Dihydroxybenzaldehyde

28636. R25043
   S-Adenosyl-L-methionine|S-Adenosylmethionine|AdoMet|SAM| + 3,4-Dihydroxybenzaldehyde <=> S-Adenosyl-L-homocysteine|S-Adenosylhomocysteine| + 3',4'-Dihydroxyacetophenone

28637. R25047
   S-Adenosyl-L-methionine|S-Adenosylmethionine|AdoMet|SAM| + Cyanidin-3-(p-coumaroyl)-rutinoside-5-glucoside <=> S-Adenosyl-L-homocysteine|S-Adenosylhomocysteine| + Peonidin-3-(p-coumaroyl)-rutinoside-5-glucoside

28638. R25052
   S-Adenosyl-L-methionine|S-Adenosylmethionine|AdoMet|SAM| + tRNA adenine <=> S-Adenosyl-L-homocysteine|S-Adenosylhomocysteine| + rRNA containing a single residue of 2'-O-methyladenosine

28639. R25055
   S-Adenosyl-L-methionine|S-Adenosylmethionine|AdoMet|SAM| + 2-Methylpropyl glucosinolate <=> S-Adenosyl-L-homocysteine|S-Adenosylhomocysteine| + 2-Methylbutyl glucosinolate

28640. R20217
   Oxygen + 2 H+ + 2-Methylbutyl glucosinolate <=> H2O + Glucocleomin

28641. R132001
   Glucocleomin <=> Methyl ethyl ketone + Glucocapparin

28642. R17640
   NADPH + Oxygen + H+ + Methyl ethyl ketone <=> H2O + NADP+|NADP|Nicotinamideadenine dinucleotide phosphate|beta-Nicotinamideadenine dinucleotide phosphate|TPN|Triphosphopyridinenucleotide| + Ethyl acetate

28643. R12901
   NADPH + Oxygen + H+ + Ampicillin <=> H2O + NADP+|NADP|Nicotinamideadenine dinucleotide phosphate|beta-Nicotinamideadenine dinucleotide phosphate|TPN|Triphosphopyridinenucleotide| + Amoxicillin

28644. R130226
   H2O + Amoxicillin <=> 6-Aminopenicillanate + D-4-Hydroxyphenylglycine

28645. R41612
   Phenylacetyl-CoA + 6-Aminopenicillanate <=> CoA|CoenzymeA|CoA-SH| + Penicillin G

28646. R28155
   CoA|CoenzymeA|CoA-SH| + Alkannin beta,beta-dimethylacrylate <=> 3-Methylcrotonyl-CoA + Alkannin

28647. R25495
   S-Adenosyl-L-methionine|S-Adenosylmethionine|AdoMet|SAM| + Crotonoyl-CoA <=> S-Adenosyl-L-homocysteine|S-Adenosylhomocysteine| + 3-Methylcrotonyl-CoA

28648. R25056
   S-Adenosyl-L-methionine|S-Adenosylmethionine|AdoMet|SAM| + Glycinexylidide <=> S-Adenosyl-L-homocysteine|S-Adenosylhomocysteine| + Tocainide

28649. R25058
   S-Adenosyl-L-methionine|S-Adenosylmethionine|AdoMet|SAM| + UDP-L-Ara4O <=> S-Adenosyl-L-homocysteine|S-Adenosylhomocysteine| + UDP-4-dehydro-6-deoxy-D-glucose

28650. R25067
   S-Adenosyl-L-methionine|S-Adenosylmethionine|AdoMet|SAM| + Uncaric acid A <=> S-Adenosyl-L-homocysteine|S-Adenosylhomocysteine| + Mitraphylline

28651. R25071
   S-Adenosyl-L-methionine|S-Adenosylmethionine|AdoMet|SAM| + Oscillatoxin A <=> S-Adenosyl-L-homocysteine|S-Adenosylhomocysteine| + Debromoaplysiatoxin

28652. R25074
   S-Adenosyl-L-methionine|S-Adenosylmethionine|AdoMet|SAM| + R1128A <=> S-Adenosyl-L-homocysteine|S-Adenosylhomocysteine| + R1128B

28653. R25081
   S-Adenosyl-L-homocysteine|S-Adenosylhomocysteine| + Scoparone <=> S-Adenosyl-L-methionine|S-Adenosylmethionine|AdoMet|SAM| + Isoscopoletin

28654. R25096
   S-Adenosyl-L-homocysteine|S-Adenosylhomocysteine| + Chrysosplenol D <=> S-Adenosyl-L-methionine|S-Adenosylmethionine|AdoMet|SAM| + Eupatolitin

28655. R26331
   5,6,7,8-Tetrahydromethanopterin|H4MPT|Tetrahydromethanopterin| + Chrysosplenol D <=> 5-Methyl-5,6,7,8-tetrahydromethanopterin|5-Methyltetrahydromethanopterin|5-Methyl-H4MPT| + Eupatolitin

28656. R26526
   5,6,7,8-Tetrahydromethanopterin|H4MPT|Tetrahydromethanopterin| + Eupatolitin <=> 5-Methyl-5,6,7,8-tetrahydromethanopterin|5-Methyltetrahydromethanopterin|5-Methyl-H4MPT| + Patuletin

28657. R26275
   5,6,7,8-Tetrahydromethanopterin|H4MPT|Tetrahydromethanopterin| + Hesperetin <=> 5-Methyl-5,6,7,8-tetrahydromethanopterin|5-Methyltetrahydromethanopterin|5-Methyl-H4MPT| + Eriodictyol

28658. R26277
   5,6,7,8-Tetrahydromethanopterin|H4MPT|Tetrahydromethanopterin| + Scopoletin <=> 5-Methyl-5,6,7,8-tetrahydromethanopterin|5-Methyltetrahydromethanopterin|5-Methyl-H4MPT| + Esculetin

28659. R26278
   5,6,7,8-Tetrahydromethanopterin|H4MPT|Tetrahydromethanopterin| + (-)-Sympatol <=> Octopamine + 5-Methyl-5,6,7,8-tetrahydromethanopterin|5-Methyltetrahydromethanopterin|5-Methyl-H4MPT|

28660. R16899
   H2O + NAD+|NAD|Nicotinamideadenine dinucleotide|DPN|Diphosphopyridinenucleotide|Nadide| + L-Noradrenaline <=> NADH|DPNH|Reducednicotinamide adenine dinucleotide| + Oxygen + H+ + Octopamine

28661. R20394
   Oxygen + 2 H+ + Tyramine <=> H2O + Octopamine

28662. R21977
   NADH|DPNH|Reducednicotinamide adenine dinucleotide| + H+ + Octopamine <=> H2O + NAD+|NAD|Nicotinamideadenine dinucleotide|DPN|Diphosphopyridinenucleotide|Nadide| + Tyramine

28663. R16785
   NADH|DPNH|Reducednicotinamide adenine dinucleotide| + Oxygen + H+ + Protein alanine <=> H2O + NAD+|NAD|Nicotinamideadenine dinucleotide|DPN|Diphosphopyridinenucleotide|Nadide| + Tropomyosin

28664. R16794
   NADH|DPNH|Reducednicotinamide adenine dinucleotide| + Oxygen + H+ + Gibberellin A20 <=> H2O + NAD+|NAD|Nicotinamideadenine dinucleotide|DPN|Diphosphopyridinenucleotide|Nadide| + Gibberellin A29

28665. R16795
   NADH|DPNH|Reducednicotinamide adenine dinucleotide| + Oxygen + H+ + Gibberellin A20 <=> H2O + NAD+|NAD|Nicotinamideadenine dinucleotide|DPN|Diphosphopyridinenucleotide|Nadide| + Gibberellin A1

28666. R16796
   NADH|DPNH|Reducednicotinamide adenine dinucleotide| + Oxygen + H+ + Indolelactate <=> H2O + NAD+|NAD|Nicotinamideadenine dinucleotide|DPN|Diphosphopyridinenucleotide|Nadide| + 6-Hydroxyindolelactate

28667. R16801
   NADH|DPNH|Reducednicotinamide adenine dinucleotide| + Oxygen + H+ + 3',5'-Cyclic dGMP <=> H2O + NAD+|NAD|Nicotinamideadenine dinucleotide|DPN|Diphosphopyridinenucleotide|Nadide| + 3',5'-Cyclic GMP

28668. R16803
   NADH|DPNH|Reducednicotinamide adenine dinucleotide| + Oxygen + H+ + Chenodeoxycholate <=> H2O + NAD+|NAD|Nicotinamideadenine dinucleotide|DPN|Diphosphopyridinenucleotide|Nadide| + Cholic acid

28669. R16806
   NADH|DPNH|Reducednicotinamide adenine dinucleotide| + Oxygen + H+ + Chenodeoxycholate <=> H2O + NAD+|NAD|Nicotinamideadenine dinucleotide|DPN|Diphosphopyridinenucleotide|Nadide| + Vulpecholate

28670. R14603
   NADPH + Oxygen + H+ + Chenodeoxycholate <=> H2O + NADP+|NADP|Nicotinamideadenine dinucleotide phosphate|beta-Nicotinamideadenine dinucleotide phosphate|TPN|Triphosphopyridinenucleotide| + Vulpecholate

28671. R20501
   Oxygen + 2 H+ + Chenodeoxycholate <=> H2O + Vulpecholate

28672. R12903
   NADPH + Oxygen + H+ + p-Cymene <=> H2O + NADP+|NADP|Nicotinamideadenine dinucleotide phosphate|beta-Nicotinamideadenine dinucleotide phosphate|TPN|Triphosphopyridinenucleotide| + Carvacrol

28673. R12904
   NADPH + Oxygen + H+ + p-Cymene <=> H2O + NADP+|NADP|Nicotinamideadenine dinucleotide phosphate|beta-Nicotinamideadenine dinucleotide phosphate|TPN|Triphosphopyridinenucleotide| + p-Cumic alcohol

28674. R22141
   NADH|DPNH|Reducednicotinamide adenine dinucleotide| + H+ + p-Cumic alcohol <=> H2O + NAD+|NAD|Nicotinamideadenine dinucleotide|DPN|Diphosphopyridinenucleotide|Nadide| + p-Cymene

28675. R16807
   NADH|DPNH|Reducednicotinamide adenine dinucleotide| + Oxygen + H+ + Chenodeoxycholate <=> H2O + NAD+|NAD|Nicotinamideadenine dinucleotide|DPN|Diphosphopyridinenucleotide|Nadide| + Haemulcholate

28676. R14604
   NADPH + Oxygen + H+ + Chenodeoxycholate <=> H2O + NADP+|NADP|Nicotinamideadenine dinucleotide phosphate|beta-Nicotinamideadenine dinucleotide phosphate|TPN|Triphosphopyridinenucleotide| + Haemulcholate

28677. R20502
   Oxygen + 2 H+ + Chenodeoxycholate <=> H2O + Haemulcholate

28678. R12905
   NADPH + Oxygen + H+ + 4-Isopropylbenzaldehyde <=> H2O + NADP+|NADP|Nicotinamideadenine dinucleotide phosphate|beta-Nicotinamideadenine dinucleotide phosphate|TPN|Triphosphopyridinenucleotide| + p-Cumate

28679. R131661
   p-Cumate <=> CO2 + Cumene

28680. R12922
   NADPH + Oxygen + H+ + Deoxyguanidinoproclavaminic acid <=> H2O + NADP+|NADP|Nicotinamideadenine dinucleotide phosphate|beta-Nicotinamideadenine dinucleotide phosphate|TPN|Triphosphopyridinenucleotide| + Guanidinoproclavaminic acid

28681. R19850
   Oxygen + 2 H+ + Deoxyguanidinoproclavaminic acid <=> H2O + Guanidinoproclavaminic acid

28682. R12924
   NADPH + Oxygen + H+ + Toluene-4-sulfonate <=> H2O + NADP+|NADP|Nicotinamideadenine dinucleotide phosphate|beta-Nicotinamideadenine dinucleotide phosphate|TPN|Triphosphopyridinenucleotide| + 4-Sulfobenzyl alcohol

28683. R22059
   NADH|DPNH|Reducednicotinamide adenine dinucleotide| + H+ + 4-Sulfobenzyl alcohol <=> H2O + NAD+|NAD|Nicotinamideadenine dinucleotide|DPN|Diphosphopyridinenucleotide|Nadide| + Toluene-4-sulfonate

28684. R16808
   NADH|DPNH|Reducednicotinamide adenine dinucleotide| + Oxygen + H+ + Chenodeoxycholate <=> H2O + NAD+|NAD|Nicotinamideadenine dinucleotide|DPN|Diphosphopyridinenucleotide|Nadide| + beta-Phocaecholate

28685. R14605
   NADPH + Oxygen + H+ + Chenodeoxycholate <=> H2O + NADP+|NADP|Nicotinamideadenine dinucleotide phosphate|beta-Nicotinamideadenine dinucleotide phosphate|TPN|Triphosphopyridinenucleotide| + beta-Phocaecholate

28686. R20503
   Oxygen + 2 H+ + Chenodeoxycholate <=> H2O + beta-Phocaecholate

28687. R22054
   NADH|DPNH|Reducednicotinamide adenine dinucleotide| + H+ + beta-Phocaecholate <=> H2O + NAD+|NAD|Nicotinamideadenine dinucleotide|DPN|Diphosphopyridinenucleotide|Nadide| + Chenodeoxycholate

28688. R14600
   NADPH + Oxygen + H+ + Chenodeoxycholate <=> H2O + NADP+|NADP|Nicotinamideadenine dinucleotide phosphate|beta-Nicotinamideadenine dinucleotide phosphate|TPN|Triphosphopyridinenucleotide| + Cholic acid

28689. R12930
   NADPH + Oxygen + H+ + Aminoacetaldehyde <=> H2O + NADP+|NADP|Nicotinamideadenine dinucleotide phosphate|beta-Nicotinamideadenine dinucleotide phosphate|TPN|Triphosphopyridinenucleotide| + Glycine

28690. R19230
   2 NADPH + Oxygen + H+ + Glycyl-tRNA(Gly) <=> H2O + 2 NADP+|NADP|Nicotinamideadenine dinucleotide phosphate|beta-Nicotinamideadenine dinucleotide phosphate|TPN|Triphosphopyridinenucleotide| + Glycine + tRNA

28691. R25292
   S-Adenosyl-L-methionine|S-Adenosylmethionine|AdoMet|SAM| + Glycine <=> S-Adenosyl-L-homocysteine|S-Adenosylhomocysteine| + L-Alanine

28692. R25106
   S-Adenosyl-L-methionine|S-Adenosylmethionine|AdoMet|SAM| + 1-Hydroxypyrene-6,7-oxide <=> S-Adenosyl-L-homocysteine|S-Adenosylhomocysteine| + 1-Methoxypyrene-6,7-oxide

28693. R25126
   S-Adenosyl-L-methionine|S-Adenosylmethionine|AdoMet|SAM| + 4-Vinylguaiacol <=> S-Adenosyl-L-homocysteine|S-Adenosylhomocysteine| + Isoeugenol

28694. R25127
   S-Adenosyl-L-homocysteine|S-Adenosylhomocysteine| + 5-O-Methylvisamminol <=> S-Adenosyl-L-methionine|S-Adenosylmethionine|AdoMet|SAM| + Visamminol

28695. R26430
   5,6,7,8-Tetrahydromethanopterin|H4MPT|Tetrahydromethanopterin| + 5-O-Methylvisamminol <=> 5-Methyl-5,6,7,8-tetrahydromethanopterin|5-Methyltetrahydromethanopterin|5-Methyl-H4MPT| + Visamminol

28696. R26280
   5,6,7,8-Tetrahydromethanopterin|H4MPT|Tetrahydromethanopterin| + Erythromycin <=> 5-Methyl-5,6,7,8-tetrahydromethanopterin|5-Methyltetrahydromethanopterin|5-Methyl-H4MPT| + Erythromycin C

28697. R26282
   5,6,7,8-Tetrahydromethanopterin|H4MPT|Tetrahydromethanopterin| + (S)-Reticuline <=> 5-Methyl-5,6,7,8-tetrahydromethanopterin|5-Methyltetrahydromethanopterin|5-Methyl-H4MPT| + 3'-Hydroxy-N-methyl-(S)-coclaurine

28698. R26284
   5,6,7,8-Tetrahydromethanopterin|H4MPT|Tetrahydromethanopterin| + Sinapyl alcohol <=> 5-Methyl-5,6,7,8-tetrahydromethanopterin|5-Methyltetrahydromethanopterin|5-Methyl-H4MPT| + 5-Hydroxyconiferyl alcohol

28699. R26288
   5,6,7,8-Tetrahydromethanopterin|H4MPT|Tetrahydromethanopterin| + N-Methylhydantoin <=> 5-Methyl-5,6,7,8-tetrahydromethanopterin|5-Methyltetrahydromethanopterin|5-Methyl-H4MPT| + Hydantoin

28700. R26289
   5,6,7,8-Tetrahydromethanopterin|H4MPT|Tetrahydromethanopterin| + Coniferyl aldehyde <=> 5-Methyl-5,6,7,8-tetrahydromethanopterin|5-Methyltetrahydromethanopterin|5-Methyl-H4MPT| + Caffeic aldehyde

28701. R26290
   5,6,7,8-Tetrahydromethanopterin|H4MPT|Tetrahydromethanopterin| + N-Methyl-L-alanine <=> L-Alanine + 5-Methyl-5,6,7,8-tetrahydromethanopterin|5-Methyltetrahydromethanopterin|5-Methyl-H4MPT|

28702. R26291
   5,6,7,8-Tetrahydromethanopterin|H4MPT|Tetrahydromethanopterin| + N-Methylpyridinium <=> Pyridine + 5-Methyl-5,6,7,8-tetrahydromethanopterin|5-Methyltetrahydromethanopterin|5-Methyl-H4MPT|

28703. R26292
   5,6,7,8-Tetrahydromethanopterin|H4MPT|Tetrahydromethanopterin| + N6-Methyl-L-lysine <=> L-Lysine + 5-Methyl-5,6,7,8-tetrahydromethanopterin|5-Methyltetrahydromethanopterin|5-Methyl-H4MPT|

28704. R26294
   5,6,7,8-Tetrahydromethanopterin|H4MPT|Tetrahydromethanopterin| + 1-Methylnicotinamide <=> Nicotinamide + 5-Methyl-5,6,7,8-tetrahydromethanopterin|5-Methyltetrahydromethanopterin|5-Methyl-H4MPT|

28705. R26650
   L-Homocysteine + 1-Methylnicotinamide <=> L-Methionine + Nicotinamide

28706. R129283
   H2O + NADP+|NADP|Nicotinamideadenine dinucleotide phosphate|beta-Nicotinamideadenine dinucleotide phosphate|TPN|Triphosphopyridinenucleotide| <=> Nicotinamide + ADPribose 2'-phosphate

28707. R129466
   H2O + 1-Methylnicotinamide <=> Methanol + Nicotinamide

28708. R29508
   Methanol + Chlorogenate <=> Quinate + Methyl caffeate

28709. R28493
   D-Glucose + 4-p-Coumaroylquinic acid <=> Quinate + p-Coumaroyl-D-glucose

28710. R28353
   D-Glucose + 2''-o-p-Coumaroylaloesin <=> Aloesin + p-Coumaroyl-D-glucose

28711. R28376
   D-Glucose + Cyanidin 3-O-[6-O-(6-O-4-hydroxycinnamoyl-beta-D-glucosyl)-2-O-beta-D-xylosyl-beta-D-galactoside] <=> Cyanidin 3-O-(6''-glucosyl-2''-xylosylgalactoside) + p-Coumaroyl-D-glucose

28712. R28516
   D-Glucose + Cyanidin 3-O-(6-O-p-coumaroyl)glucoside <=> Chrysanthemin + p-Coumaroyl-D-glucose

28713. R28517
   D-Glucose + Cyanidin 3-O-(6-O-p-coumaroyl)glucoside-5-O-glucoside <=> Cyanin + p-Coumaroyl-D-glucose

28714. R28520
   D-Glucose + p-Coumaroyl quinic acid <=> Quinate + p-Coumaroyl-D-glucose

28715. R28533
   D-Glucose + Kaempferol 3-O-[6-(4-coumaroyl)-beta-D-glucosyl-(1->2)-beta-D-glucosyl-(1->2)-beta-D-glucoside] <=> Kaempferol 3-sophorotrioside + p-Coumaroyl-D-glucose

28716. R18289
   2 NADPH + Oxygen + H+ + Kaempferol 3-O-[6-(4-coumaroyl)-beta-D-glucosyl-(1->2)-beta-D-glucosyl-(1->2)-beta-D-glucoside] <=> H2O + 2 NADP+|NADP|Nicotinamideadenine dinucleotide phosphate|beta-Nicotinamideadenine dinucleotide phosphate|TPN|Triphosphopyridinenucleotide| + 4-Coumarate + Kaempferol 3-sophorotrioside

28717. R31333
   Quinate + Kaempferol 3-O-[6-(4-coumaroyl)-beta-D-glucosyl-(1->2)-beta-D-glucosyl-(1->2)-beta-D-glucoside] <=> p-Coumaroyl quinic acid + Kaempferol 3-sophorotrioside

28718. R31334
   Quinate + Kaempferol 3-O-[6-(4-coumaroyl)-beta-D-glucosyl-(1->2)-beta-D-glucosyl-(1->2)-beta-D-glucoside] <=> 4-p-Coumaroylquinic acid + Kaempferol 3-sophorotrioside

28719. R32572
   Shikimate + Kaempferol 3-O-[6-(4-coumaroyl)-beta-D-glucosyl-(1->2)-beta-D-glucosyl-(1->2)-beta-D-glucoside] <=> 4-Coumaroylshikimate + Kaempferol 3-sophorotrioside

28720. R35835
   Borneol + Kaempferol 3-O-[6-(4-coumaroyl)-beta-D-glucosyl-(1->2)-beta-D-glucosyl-(1->2)-beta-D-glucoside] <=> Kaempferol 3-sophorotrioside + Biondinin C

28721. R40011
   Cyanidin 3-rutinoside 5-glucoside chloride + Kaempferol 3-O-[6-(4-coumaroyl)-beta-D-glucosyl-(1->2)-beta-D-glucosyl-(1->2)-beta-D-glucoside] <=> Kaempferol 3-sophorotrioside + Cyanidin-3-(p-coumaroyl)-rutinoside-5-glucoside

28722. R43134
   ADP-glucose + Kaempferol 3-O-beta-D-glucosyl-(1->2)-beta-D-glucoside <=> ADP + Kaempferol 3-sophorotrioside

28723. R43858
   GDP-mannose + Kaempferol 3-O-beta-D-glucosyl-(1->2)-beta-D-glucoside <=> GDP + Kaempferol 3-sophorotrioside

28724. R44250
   CDP-glucose + Kaempferol 3-O-beta-D-glucosyl-(1->2)-beta-D-glucoside <=> CDP + Kaempferol 3-sophorotrioside

28725. R44824
   dTDP-glucose + Kaempferol 3-O-beta-D-glucosyl-(1->2)-beta-D-glucoside <=> dTDP + Kaempferol 3-sophorotrioside

28726. R45213
   NDP + Kaempferol 3-sophorotrioside <=> NDP-hexose + Kaempferol 3-O-beta-D-glucosyl-(1->2)-beta-D-glucoside

28727. R18288
   2 NADPH + Oxygen + H+ + Kaempferol 3-O-beta-D-glucosyl-(1->2)-beta-D-glucoside <=> H2O + 2 NADP+|NADP|Nicotinamideadenine dinucleotide phosphate|beta-Nicotinamideadenine dinucleotide phosphate|TPN|Triphosphopyridinenucleotide| + Kaempferol + Sophorose

28728. R13234
   NADPH + Oxygen + H+ + Resokaempherol <=> H2O + NADP+|NADP|Nicotinamideadenine dinucleotide phosphate|beta-Nicotinamideadenine dinucleotide phosphate|TPN|Triphosphopyridinenucleotide| + Kaempferol

28729. R13243
   NADPH + Oxygen + H+ + Galangin <=> H2O + NADP+|NADP|Nicotinamideadenine dinucleotide phosphate|beta-Nicotinamideadenine dinucleotide phosphate|TPN|Triphosphopyridinenucleotide| + Kaempferol

28730. R18636
   2 NADPH + Oxygen + H+ + Afzelin <=> H2O + 2 NADP+|NADP|Nicotinamideadenine dinucleotide phosphate|beta-Nicotinamideadenine dinucleotide phosphate|TPN|Triphosphopyridinenucleotide| + L-Rhamnose + Kaempferol

28731. R18925
   2 NADPH + Oxygen + H+ + Kaempferol 3-O-beta-D-xyloside <=> H2O + 2 NADP+|NADP|Nicotinamideadenine dinucleotide phosphate|beta-Nicotinamideadenine dinucleotide phosphate|TPN|Triphosphopyridinenucleotide| + D-Xylose + Kaempferol

28732. R14754
   H2O + NADP+|NADP|Nicotinamideadenine dinucleotide phosphate|beta-Nicotinamideadenine dinucleotide phosphate|TPN|Triphosphopyridinenucleotide| + D-Xylose <=> NADPH + Oxygen + H+ + 2-Deoxy-L-arabinose

28733. R16846
   NADH|DPNH|Reducednicotinamide adenine dinucleotide| + Oxygen + H+ + 2-Deoxy-L-arabinose <=> H2O + NAD+|NAD|Nicotinamideadenine dinucleotide|DPN|Diphosphopyridinenucleotide|Nadide| + D-Xylose

28734. R17926
   2 NADPH + Oxygen + H+ + Catechin 7-O-beta-D-xyloside <=> H2O + 2 NADP+|NADP|Nicotinamideadenine dinucleotide phosphate|beta-Nicotinamideadenine dinucleotide phosphate|TPN|Triphosphopyridinenucleotide| + D-Xylose + (+)-Catechin

28735. R18657
   2 NADPH + Oxygen + H+ + Puerarin xyloside <=> H2O + 2 NADP+|NADP|Nicotinamideadenine dinucleotide phosphate|beta-Nicotinamideadenine dinucleotide phosphate|TPN|Triphosphopyridinenucleotide| + D-Xylose + Puerarin

28736. R20535
   Oxygen + 2 H+ + 2-Deoxy-L-arabinose <=> H2O + D-Xylose

28737. R25372
   S-Adenosyl-L-methionine|S-Adenosylmethionine|AdoMet|SAM| + D-Xylose <=> S-Adenosyl-L-homocysteine|S-Adenosylhomocysteine| + L-Rhamnose

28738. R25150
   S-Adenosyl-L-methionine|S-Adenosylmethionine|AdoMet|SAM| + Diclofop <=> S-Adenosyl-L-homocysteine|S-Adenosylhomocysteine| + Diclofop methyl

28739. R25153
   S-Adenosyl-L-methionine|S-Adenosylmethionine|AdoMet|SAM| + 2-Napthyloxyacetic acid <=> S-Adenosyl-L-homocysteine|S-Adenosylhomocysteine| + NOP

28740. R25158
   S-Adenosyl-L-methionine|S-Adenosylmethionine|AdoMet|SAM| + Sulfometuron <=> S-Adenosyl-L-homocysteine|S-Adenosylhomocysteine| + Sulfometuron methyl

28741. R25159
   S-Adenosyl-L-methionine|S-Adenosylmethionine|AdoMet|SAM| + Tribenuron <=> S-Adenosyl-L-homocysteine|S-Adenosylhomocysteine| + Tribenuron methyl

28742. R25160
   S-Adenosyl-L-methionine|S-Adenosylmethionine|AdoMet|SAM| + Demephion-S <=> S-Adenosyl-L-homocysteine|S-Adenosylhomocysteine| + Demeton-S-methyl

28743. R19784
   NADH|DPNH|Reducednicotinamide adenine dinucleotide| + Oxygen + H+ + Thiometon <=> H2O + NAD+|NAD|Nicotinamideadenine dinucleotide|DPN|Diphosphopyridinenucleotide|Nadide| + Sulfur + Demeton-S-methyl

28744. R16813
   NADH|DPNH|Reducednicotinamide adenine dinucleotide| + Oxygen + H+ + 2-Deoxystreptidine <=> H2O + NAD+|NAD|Nicotinamideadenine dinucleotide|DPN|Diphosphopyridinenucleotide|Nadide| + Streptidine

28745. R16823
   NADH|DPNH|Reducednicotinamide adenine dinucleotide| + Oxygen + H+ + Pentalenene <=> H2O + NAD+|NAD|Nicotinamideadenine dinucleotide|DPN|Diphosphopyridinenucleotide|Nadide| + Pentalen-13-ol

28746. R21994
   H2O + NAD+|NAD|Nicotinamideadenine dinucleotide|DPN|Diphosphopyridinenucleotide|Nadide| + Pentalenene <=> NADH|DPNH|Reducednicotinamide adenine dinucleotide| + H+ + Pentalen-13-ol

28747. R16832
   NADH|DPNH|Reducednicotinamide adenine dinucleotide| + Oxygen + H+ + L-2-Aminoadipate 6-semialdehyde <=> H2O + NAD+|NAD|Nicotinamideadenine dinucleotide|DPN|Diphosphopyridinenucleotide|Nadide| + L-2-Aminoadipate

28748. R16834
   NADH|DPNH|Reducednicotinamide adenine dinucleotide| + Oxygen + H+ + Octadecanoyl-[acyl-carrier protein] <=> H2O + NAD+|NAD|Nicotinamideadenine dinucleotide|DPN|Diphosphopyridinenucleotide|Nadide| + (R)-3-Hydroxyoctadecanoyl-[acp]

28749. R14674
   H2O + NADP+|NADP|Nicotinamideadenine dinucleotide phosphate|beta-Nicotinamideadenine dinucleotide phosphate|TPN|Triphosphopyridinenucleotide| + (R)-3-Hydroxyoctadecanoyl-[acp] <=> NADPH + Oxygen + H+ + Octadecanoyl-[acyl-carrier protein]

28750. R20547
   Oxygen + 2 H+ + Octadecanoyl-[acyl-carrier protein] <=> H2O + (R)-3-Hydroxyoctadecanoyl-[acp]

28751. R132011
   (R)-3-Hydroxyoctadecanoyl-[acp] <=> Hexadecanal + Acetyl-[acyl-carrier protein]

28752. R33334
   Coniferyl alcohol + Acetyl-[acyl-carrier protein] <=> Thiol + Coniferyl acetate

28753. R33503
   beta-D-Galactoside + Acetyl-[acyl-carrier protein] <=> Thiol + 6-Acetyl-beta-D-galactoside

28754. R33597
   sn-Glycero-3-phosphocholine + Linoleoyl-[acyl-carrier protein] <=> Thiol + 1-Linoleoylglycerophosphocholine

28755. R33611
   sn-Glycero-3-phosphocholine + Oleoyl-[acyl-carrier protein] <=> Thiol + 1-Oleoylglycerophosphocholine

28756. R33660
   sn-Glycero-3-phosphocholine + Hexadecanoyl-[acp] <=> Thiol + 1-Palmitoylglycerophosphocholine

28757. R33760
   Tropine + Acetyl-[acyl-carrier protein] <=> Thiol + Acetyltropine

28758. R29270
   Choline + Acetyltropine <=> Tropine + Acetylcholine

28759. R29257
   Choline + 3-O-Acetylhamayne <=> Acetylcholine + Hamayne

28760. R29258
   Choline + 1-O-Acetyllycorine <=> Acetylcholine + Lycorine

28761. R29259
   Choline + 2-O-Acetylpseudolycorine <=> Acetylcholine + Pseudolycorine

28762. R29260
   Choline + Polyvinyl acetate <=> Polyvinyl alcohol + Acetylcholine

28763. R29261
   Choline + Isoamyl acetate <=> Acetylcholine + 3-Methylbutanol

28764. R29262
   Choline + Cyclohexyl acetate <=> Cyclohexanol + Acetylcholine

28765. R29263
   Choline + Citronellyl acetate <=> Acetylcholine + beta-Citronellol

28766. R29264
   Choline + Cinnamyl acetate <=> Acetylcholine + Cinnamyl alcohol

28767. R29265
   Choline + alpha-Terpinyl acetate <=> Acetylcholine + (R)-(+)-alpha-Terpineol

28768. R29266
   Choline + beta-Terpinyl acetate <=> Acetylcholine + beta-Terpineol

28769. R28259
   CoA|CoenzymeA|CoA-SH| + beta-Terpinyl acetate <=> Acetyl-CoA|Acetylcoenzyme A| + beta-Terpineol

28770. R28528
   D-Glucose + beta-Terpinyl acetate <=> 6-Acetyl-D-glucose + beta-Terpineol

28771. R28788
   L-Serine + beta-Terpinyl acetate <=> O-Acetyl-L-serine + beta-Terpineol

28772. R29864
   Phenol + beta-Terpinyl acetate <=> Phenyl acetate + beta-Terpineol

28773. R30309
   Cellobiose + beta-Terpinyl acetate <=> Acetyl-maltose + beta-Terpineol

28774. R30483
   Acetyl phosphate + beta-Terpineol <=> Orthophosphate + beta-Terpinyl acetate

28775. R30752
   L-Homoserine + beta-Terpinyl acetate <=> O-Acetyl-L-homoserine + beta-Terpineol

28776. R31223
   N-Acetylneuraminate + beta-Terpinyl acetate <=> N-Acetyl-7-O-acetylneuraminate + beta-Terpineol

28777. R31224
   N-Acetylneuraminate + beta-Terpinyl acetate <=> N-Acetyl-4-O-acetylneuraminate + beta-Terpineol

28778. R31225
   N-Acetylneuraminate + beta-Terpinyl acetate <=> N-Acetyl-9-O-acetylneuraminate + beta-Terpineol

28779. R31470
   ADP-ribose + beta-Terpinyl acetate <=> beta-Terpineol + O-Acetyl-ADP-ribose

28780. R31728
   L-Carnitine + beta-Terpinyl acetate <=> O-Acetylcarnitine + beta-Terpineol

28781. R32129
   (-)-Menthol + beta-Terpinyl acetate <=> (-)-Menthyl acetate + beta-Terpineol

28782. R32472
   Ethanol + beta-Terpinyl acetate <=> Ethyl acetate + beta-Terpineol

28783. R32918
   Testosterone + beta-Terpinyl acetate <=> Testosterone acetate + beta-Terpineol

28784. R33080
   Benzyl alcohol + beta-Terpinyl acetate <=> Benzyl acetate + beta-Terpineol

28785. R32787
   Testosterone + Benzyl acetate <=> Benzyl alcohol + Testosterone acetate

28786. R17624
   NADPH + Oxygen + H+ + Progesterone <=> H2O + NADP+|NADP|Nicotinamideadenine dinucleotide phosphate|beta-Nicotinamideadenine dinucleotide phosphate|TPN|Triphosphopyridinenucleotide| + Testosterone acetate

28787. R22393
   2 H+ + Clostebol acetate <=> Cl- + Testosterone acetate

28788. R25690
   S-Adenosyl-L-methionine|S-Adenosylmethionine|AdoMet|SAM| + Testosterone acetate <=> S-Adenosyl-L-homocysteine|S-Adenosylhomocysteine| + Testosterone propionate

28789. R25165
   S-Adenosyl-L-methionine|S-Adenosylmethionine|AdoMet|SAM| + Desmetryn <=> S-Adenosyl-L-homocysteine|S-Adenosylhomocysteine| + Ametryn

28790. R25246
   S-Adenosyl-L-methionine|S-Adenosylmethionine|AdoMet|SAM| + Simetryn <=> S-Adenosyl-L-homocysteine|S-Adenosylhomocysteine| + Ametryn

28791. R129380
   Methanethiol + Hydroxyatrazine <=> H2O + Ametryn

28792. R25167
   S-Adenosyl-L-methionine|S-Adenosylmethionine|AdoMet|SAM| + Isocil <=> S-Adenosyl-L-homocysteine|S-Adenosylhomocysteine| + Bromacil

28793. R25173
   S-Adenosyl-L-methionine|S-Adenosylmethionine|AdoMet|SAM| + Nitromethane <=> S-Adenosyl-L-homocysteine|S-Adenosylhomocysteine| + Nitroethane

28794. R129437
   H2O + Nitroethane <=> Nitrite + Ethanol

28795. R28443
   D-Glucose + Ethyl cinnamate <=> Ethanol + trans-Cinnamoyl beta-D-glucoside

28796. R28441
   D-Glucose + Alkyl cinnamate <=> Alcohol + trans-Cinnamoyl beta-D-glucoside

28797. R28444
   D-Glucose + Propyl cinnamate <=> trans-Cinnamoyl beta-D-glucoside + Propane-1-ol

28798. R42893
   ADP + trans-Cinnamoyl beta-D-glucoside <=> trans-Cinnamate + ADP-glucose

28799. R19652
   2 NADPH + Oxygen + H+ + Alkyl cinnamate <=> H2O + 2 NADP+|NADP|Nicotinamideadenine dinucleotide phosphate|beta-Nicotinamideadenine dinucleotide phosphate|TPN|Triphosphopyridinenucleotide| + Alcohol + trans-Cinnamate

28800. R19657
   2 NADPH + Oxygen + H+ + Propyl cinnamate <=> H2O + 2 NADP+|NADP|Nicotinamideadenine dinucleotide phosphate|beta-Nicotinamideadenine dinucleotide phosphate|TPN|Triphosphopyridinenucleotide| + trans-Cinnamate + Propane-1-ol